Nucleotide interconversion in Enterococcus faecium E2620
Subsystem of AGORA2 Enterococcus faecium E2620, a genome-scale metabolic model of Enterococcus faecium E2620, version 2.01. It holds 57 reactions and 32 genes.

1. Adenylate Kinase (ADK1), EC 2.7.4.3
   AMP + ATP <=> 2 ADP  (cytosol)
   Genes: 1138921.3.2227_17.peg

2. Adentylate Kinase (GTP) (ADK3), EC 2.7.4.10, 2.7.4.4
   AMP + GTP <=> ADP + GDP  (cytosol)
   Genes: 1138921.3.2227_17.peg

3. Adenylate Cyclase (ADNCYC), EC 4.6.1.1
   ATP => 3,5-cyclic AMP(1-) + Diphosphate  (cytosol)
   Genes: OKI_RS06700 or OKI_RS06700

4. ADPribose Diphosphatase (ADPRDP), EC 3.6.1.13
   ADPribose + H2O => AMP + 2 H+ + alpha-D-Ribose 5-phosphate  (cytosol)
   Genes: OKI_RS14805 or OKI_RS17380

5. 3, 5-Bisphosphate Nucleotidase (BPNT), EC 3.1.3.7, 3.1.3.97
   H2O + adenosine 3,5-bismonophosphate(4-) => AMP + phosphate  (cytosol)

6. ATPcytidine 5-Phosphotransferase (CYTDK1), EC 2.7.1.213, 2.7.1.48
   ATP + Cytidine => ADP + CMP + H+  (cytosol)
   Genes: OKI_RS16590

7. cytidine kinase (GTP) (CYTDK2), EC 2.7.1.213, 2.7.1.48
   Cytidine + GTP => CMP + GDP + H+  (cytosol)
   Genes: OKI_RS16590

8. Cytidylate Kinase (CMP) (CYTK1), EC 2.7.4.14, 2.7.4.25
   ATP + CMP <=> ADP + CDP  (cytosol)
   Genes: OKI_RS09465

9. adenylate kinase (CTP) (ADK5)
   AMP + CTP <=> ADP + CDP  (cytosol)
   Genes: 1138921.3.2227_17.peg

10. Nucleoside-Diphosphate Kinase (ATP:CDP) (NDPK3), EC 2.7.4.6
   ATP + CDP <=> ADP + CTP  (cytosol)
   Genes: OKI_RS14350

11. ribonucleoside-triphosphate reductase (CTP) (RNTR3), EC 1.17.4.2
   CTP + Reduced thioredoxin => dCTP + H2O + Oxidized thioredoxin  (cytosol)
   Genes: OKI_RS08075

12. adenylate kinase (dCTP) (ADK8)
   AMP + dCTP <=> ADP + dCDP  (cytosol)
   Genes: 1138921.3.2227_17.peg

13. Cytidylate Kinase (dCMP) (CYTK2), EC 2.7.4.13, 2.7.4.14, 2.7.4.25
   ATP + dCMP <=> ADP + dCDP  (cytosol)
   Genes: OKI_RS09465

14. Nucleoside-Diphosphate Kinase (ATP:dCDP) (NDPK7), EC 2.7.4.6
   ATP + dCDP <=> ADP + dCTP  (cytosol)
   Genes: OKI_RS14350

15. Ribonucleoside-Diphosphate Reductase (CDP) (RNDR3), EC 1.17.4.1
   CDP + Reduced thioredoxin => dCDP + H2O + Oxidized thioredoxin  (cytosol)
   Genes: OKI_RS06930 and OKI_RS14260 and OKI_RS06925

16. Deoxyadenosine Kinase (DADNK), EC 2.7.1.145, 2.7.1.74, 2.7.1.76
   ATP + 2-deoxyadenosine => ADP + dAMP(2-) + H+  (cytosol)
   Genes: (OKI_RS14400 or OKI_RS15205 or OKI_RS16355) and (OKI_RS14400 or OKI_RS15205 or OKI_RS16355)

17. ATP:AMP Phosphotransferase Ec:2.7.4.11 (r0345)
   ATP + dAMP(2-) <=> ADP + dADP  (cytosol)
   Genes: OKI_RS17130

18. adenylate kinase (dATP) (ADK7)
   AMP + dATP <=> ADP + dADP  (cytosol)
   Genes: 1138921.3.2227_17.peg

19. guanylate kinase (GMPdATP) (GK2), EC 2.7.4.8
   dATP + GMP <=> dADP + GDP  (cytosol)
   Genes: OKI_RS10995 or OKI_RS18415

20. Nucleoside-Diphosphate Kinase (ATP:dADP) (NDPK8), EC 2.7.4.6
   ATP + dADP <=> ADP + dATP  (cytosol)
   Genes: OKI_RS14350

21. Deoxyuridine Kinase (ATP:Deoxyuridine) (DURIK1), EC 2.7.1.145, 2.7.1.21
   ATP + Deoxyuridine => ADP + dUMP + H+  (cytosol)
   Genes: OKI_RS07320

22. Thymidylate Synthase (TMDS), EC 2.1.1.45
   dUMP + 5,10-Methylenetetrahydrofolate => 7,8-Dihydrofolate + dTMP  (cytosol)
   Genes: 1138921.3.621_20.peg

23. DTMP Kinase (DTMPK), EC 2.7.4.12, 2.7.4.13, 2.7.4.9
   ATP + dTMP => ADP + dTDP  (cytosol)
   Genes: OKI_RS08035

24. adenylate kinase (dTTP) (ADK10)
   AMP + dTTP <=> ADP + dTDP  (cytosol)
   Genes: 1138921.3.2227_17.peg

25. Nucleoside-Diphosphate Kinase (ATP:dTDP) (NDPK4), EC 2.7.4.6
   ATP + dTDP <=> ADP + dTTP  (cytosol)
   Genes: OKI_RS14350

26. Deoxyuridine Phosphorylase (DURIPP), EC 2.4.2.1, 2.4.2.2, 2.4.2.3, 2.4.2.4
   Deoxyuridine + phosphate <=> 2-Deoxy-D-ribose 1-phosphate + uracil  (cytosol)
   Genes: (OKI_RS17285 or OKI_RS17280) or OKI_RS17325

27. Nucleoside-Diphosphate Kinase (ATP:GDP) (NDPK1), EC 2.7.4.6
   ATP + GDP <=> ADP + GTP  (cytosol)
   Genes: OKI_RS14350

28. Nucleoside-Diphosphate Kinase (ATP:UDP) (NDPK2), EC 2.7.4.6
   ATP + UDP <=> ADP + UTP  (cytosol)
   Genes: 1138921.3.1626_16.peg

29. CTP Synthase (NH3) (CTPS1), EC 6.3.4.2
   ATP + Ammonium + UTP => ADP + CTP + 2 H+ + phosphate  (cytosol)
   Genes: OKI_RS07935

30. UTPcytidine 5-phosphotransferase (CYTDK4), EC 2.7.1.48
   Cytidine + UTP => CMP + H+ + UDP  (cytosol)
   Genes: OKI_RS16590

31. ribonucleoside-triphosphate reductase (UTP) (RNTR4), EC 1.17.4.2
   Reduced thioredoxin + UTP => dUTP + H2O + Oxidized thioredoxin  (cytosol)
   Genes: OKI_RS08075

32. adenylate kinase (dUTP) (ADK11)
   AMP + dUTP <=> ADP + dUDP  (cytosol)
   Genes: 1138921.3.2227_17.peg

33. Nucleoside-Diphosphate Kinase (ATP:dUDP) (NDPK6), EC 2.7.4.6
   ATP + dUDP <=> ADP + dUTP  (cytosol)
   Genes: OKI_RS14350

34. Uridine triphosphate:AMP phosphotransferase (UTPATPT), EC 2.7.4.10
   AMP + UTP <=> ADP + UDP  (cytosol)
   Genes: 1138921.3.2227_17.peg

35. Purine-Nucleoside Phosphorylase (Adenosine) (PUNP1), EC 2.4.2.1
   Adenosine + phosphate <=> Adenine + alpha-D-Ribose 1-phosphate  (cytosol)
   Genes: OKI_RS17285 or OKI_RS17280

36. adenine deaminase (ADD), EC 3.5.4.2
   Adenine + H2O + H+ => Hypoxanthine + Ammonium  (cytosol)
   Genes: OKI_RS06510

37. Purine-Nucleoside Phosphorylase (Xanthosine) (PUNP7), EC 2.4.2.-, 2.4.2.1
   phosphate + xanthosine <=> alpha-D-Ribose 1-phosphate + Xanthine  (cytosol)
   Genes: OKI_RS17285 or OKI_RS17280

38. Ribonucleoside-Diphosphate Reductase (ADP) (RNDR1), EC 1.17.4.1
   ADP + Reduced thioredoxin => dADP + H2O + Oxidized thioredoxin  (cytosol)
   Genes: OKI_RS06930 and OKI_RS14260 and OKI_RS06925

39. Ribonucleoside-Diphosphate Reductase (GDP) (RNDR2), EC 1.17.4.1
   GDP + Reduced thioredoxin => dGDP + H2O + Oxidized thioredoxin  (cytosol)
   Genes: OKI_RS06925 and OKI_RS14260 and OKI_RS06930

40. adenylate kinase (dGTP) (ADK9)
   AMP + dGTP <=> ADP + dGDP  (cytosol)
   Genes: 1138921.3.2227_17.peg

41. Deoxyguanylate Kinase (dGMP:ATP) (DGK1), EC 2.7.4.12, 2.7.4.13, 2.7.4.8
   ATP + dGMP <=> ADP + dGDP  (cytosol)
   Genes: OKI_RS10995 or OKI_RS18415

42. Nucleoside-Diphosphate Kinase (ATP:dGDP) (NDPK5), EC 2.7.4.6
   ATP + dGDP <=> ADP + dGTP  (cytosol)
   Genes: OKI_RS14350

43. Nucleoside triphosphate tripolyhydrolase (NTPTP1), EC 3.1.5.1
   dGTP + H2O => Deoxyguanosine + triphosphate(5-)  (cytosol)
   Genes: OKI_RS13750

44. ATP:Deoxyguanosine 5-Phosphotransferase (r0456), EC 2.7.1.113
   ATP + Deoxyguanosine => ADP + dGMP + H+  (cytosol)
   Genes: (OKI_RS15205 or OKI_RS14400 or OKI_RS16355) and (OKI_RS16355 or OKI_RS15205 or OKI_RS14400)

45. adenylate kinase (Inorganic triphosphate) (ADK2), EC 2.7.4.3
   AMP + triphosphate(5-) <=> ADP + Diphosphate  (cytosol)
   Genes: OKI_RS17130

46. Ribonucleoside-Diphosphate Reductase (UDP) (RNDR4), EC 1.17.4.1
   Reduced thioredoxin + UDP => dUDP + H2O + Oxidized thioredoxin  (cytosol)
   Genes: OKI_RS14260 and OKI_RS06930 and OKI_RS06925

47. ribonucleoside-triphosphate reductase (ATP) (RNTR1), EC 1.17.4.2
   ATP + Reduced thioredoxin => dATP + H2O + Oxidized thioredoxin  (cytosol)
   Genes: OKI_RS08075

48. ribonucleoside-triphosphate reductase (GTP) (RNTR2), EC 1.17.4.2
   GTP + Reduced thioredoxin => dGTP + H2O + Oxidized thioredoxin  (cytosol)
   Genes: OKI_RS08075

49. Thymidine Kinase (ATP:Thymidine) (TMDK1), EC 2.7.1.145, 2.7.1.21
   ATP + Thymidine => ADP + dTMP + H+  (cytosol)
   Genes: OKI_RS07320

50. uridylate kinase (UMP) (URIDK1), EC 2.7.4.22
   ATP + UMP => ADP + UDP  (cytosol)
   Genes: 1138921.3.1230_15.peg

51. Adenylosuccinate Synthase (ADSS), EC 6.3.4.4
   L-aspartate + GTP + IMP => N6-(1,2-Dicarboxyethyl)-AMP + GDP + 2 H+ + phosphate  (cytosol)
   Genes: 1138921.3.2311.peg

52. ITPcytidine 5-phosphotransferase (CYTDK3), EC 2.7.4.14
   Cytidine + ITP(3-) => CMP + H+ + IDP(3-)  (cytosol)
   Genes: OKI_RS09465

53. Nucleoside-Diphosphate Kinase (ATP:IDP) (NDPK9), EC 2.7.4.6
   ATP + IDP(3-) <=> ADP + ITP(3-)  (cytosol)
   Genes: OKI_RS14350

54. Guanylate Kinase (GMP:ATP) (GK1), EC 2.7.4.8
   ATP + GMP <=> ADP + GDP  (cytosol)
   Genes: OKI_RS18415 or OKI_RS10995

55. GMP Reductase (GMPR), EC 1.7.1.7
   GMP + 2 H+ + NADPH => IMP + NADP+ + Ammonium  (cytosol)
   Genes: 1138921.3.720.peg

56. IMP Dehydrogenase (IMPD), EC 1.1.1.205
   H2O + IMP + NAD+ => H+ + NADH + Xanthosine 5-phosphate  (cytosol)
   Genes: 1138921.3.2273_19.peg

57. GMP Synthase (GMPS2), EC 6.3.5.2
   ATP + L-glutamine + H2O + Xanthosine 5-phosphate => AMP + L-glutamate + GMP + 2 H+ + Diphosphate  (cytosol)
   Genes: 1138921.3.2343_17.peg

Genes: OKI_RS06510, 1138921.3.2227_17.peg, OKI_RS17130, OKI_RS06700, OKI_RS14805, OKI_RS17380, 1138921.3.2311.peg, OKI_RS07935, OKI_RS16590, OKI_RS09465, OKI_RS14400, OKI_RS15205, OKI_RS16355, OKI_RS10995, OKI_RS18415, OKI_RS08035, OKI_RS07320, OKI_RS17285, OKI_RS17280, OKI_RS17325, 1138921.3.720.peg, 1138921.3.2343_17.peg, 1138921.3.2273_19.peg, OKI_RS14350, 1138921.3.1626_16.peg, OKI_RS13750, OKI_RS06930, OKI_RS14260, OKI_RS06925, OKI_RS08075, 1138921.3.621_20.peg, 1138921.3.1230_15.peg